Pyrimidine metabolism in an organism or community that the file does not name
Subsystem of iJM658 (AndrasHartmann/OptPipe), a genome-scale metabolic model of an organism or community that the file does not name. It holds 34 reactions.
The model file names no subsystems; reactions are grouped by the subsystem or pathway that their identifiers have in BiGG, VMH, KEGG or MetaCyc, so a group may be only a fragment of its pathway.

1. Cytosine aminohydrolase (R00974)
   H2O + H+ + Cytosine → Ammonia + Uracil  (cytoplasm)

2. uracil phosphoribosyltransferase (upp) (R00966)
   Diphosphate + UDP-N-acetylmuramoyl-L-alanyl-D-glutamyl-meso-2,6-diaminopimeloyl-D-alanyl-D-alanine ⇌ 5-Phospho-alpha-D-ribose 1-diphosphate + Uracil  (cytoplasm)

3. orotate phosphoribosyltransferase (pyrE) (R01870)
   5-Phospho-alpha-D-ribose 1-diphosphate + Orotate ⇌ Diphosphate + Orotidine 5'-phosphate  (cytoplasm)

4. orotidine-5'-phosphate decarboxylase (pyrF) (R00965)
   H+ + Orotidine 5'-phosphate → CO2 + UDP-N-acetylmuramoyl-L-alanyl-D-glutamyl-meso-2,6-diaminopimeloyl-D-alanyl-D-alanine  (cytoplasm)

5. cytidylate kinase (cmk) / uridylate kinase (pyrH) (R00158)
   ATP + UDP-N-acetylmuramoyl-L-alanyl-D-glutamyl-meso-2,6-diaminopimeloyl-D-alanyl-D-alanine ⇌ ADP + UDP  (cytoplasm)

6. Uridine 5'-monophosphate phosphohydrolase (R00963)
   H2O + UDP-N-acetylmuramoyl-L-alanyl-D-glutamyl-meso-2,6-diaminopimeloyl-D-alanyl-D-alanine → Orthophosphate + Uridine  (cytoplasm)

7. Cytidine-5'-monophosphate phosphohydrolase (R00511)
   H2O + H+ + CMP → Orthophosphate + Cytidine  (cytoplasm)

8. ITP:cytidine 5'-phosphotransferase (R00962)
   ITP + Cytidine ⇌ H+ + inosine diphosphate + CMP  (cytoplasm)

9. cytidine deaminase (cdd) (R01878)
   H2O + H+ + Cytidine → Ammonia + Uridine  (cytoplasm)

10. 5-Methylcytosine aminohydrolase (R01411)
   H2O + H+ + 5-Methylcytosine → Ammonia + Thymine  (cytoplasm)

11. carbamoyl-phosphate synthase (R00575)
   H2O + 2 ATP + HCO3- + L-Glutamine → 2 ADP + 2 H+ + Orthophosphate + L-Glutamate + Carbamoyl phosphate  (cytoplasm)

12. aspartate carbamoyltransferase (pyrB) (R01397)
   L-Aspartate + Carbamoyl phosphate → H+ + Orthophosphate + N-Carbamoyl-L-aspartate  (cytoplasm)

13. dihydroorotase (pyrC) (R01993)
   H2O + (S)-Dihydroorotate ⇌ H+ + N-Carbamoyl-L-aspartate  (cytoplasm)

14. dihydroorotate dehydrogenase (fumarate) (pyrD) (R01867)
   Fumarate + (S)-Dihydroorotate → Succinate + Orotate  (cytoplasm)

15. nucleoside-diphosphate kinase (ndk) (R00156)
   ATP + UDP ⇌ ADP + UTP  (cytoplasm)

16. dITP/XTP pyrophosphatase (R00662)
   H2O + UTP → H+ + Diphosphate + UDP-N-acetylmuramoyl-L-alanyl-D-glutamyl-meso-2,6-diaminopimeloyl-D-alanyl-D-alanine  (cytoplasm)

17. CTP synthase (pyrG) (R00571)
   ATP + UTP + Ammonia → ADP + 2 H+ + Orthophosphate + CTP  (cytoplasm)

18. dCTP deaminase (dcd) (R00568)
   H2O + H+ + CTP → UTP + Ammonia  (cytoplasm)

19. CTP synthase (pyrG) (R00573)
   H2O + ATP + UTP + L-Glutamine → ADP + 2 H+ + Orthophosphate + L-Glutamate + CTP  (cytoplasm)

20. nucleoside-diphosphate kinase (ndk) (R00570)
   ATP + CDP → ADP + CTP  (cytoplasm)

21. 2'-Deoxycytidine 5'-monophosphate phosphohydrolase (R01664)
   H2O + dCMP → Orthophosphate + Deoxycytidine  (cytoplasm)

22. ATP:dTMP phosphotransferase (R02094)
   ATP + dTMP ⇌ ADP + dTDP  (cytoplasm)

23. nucleoside-diphosphate kinase (ndk) (R02093)
   ATP + dTDP → ADP + dTTP  (cytoplasm)

24. 5'-nucleotidase (dUMP) (R02102)
   H2O + dUMP → Orthophosphate + Deoxyuridine  (cytoplasm)

25. Thymidylate 5'-phosphohydrolase (R01569)
   H2O + dTMP → Orthophosphate + Thymidine  (cytoplasm)

26. thymidylate synthase (FAD) (R06613)
   FADH2 + 5,10-Methylenetetrahydrofolate + dUMP → FAD + Tetrahydrofolate + dTMP  (cytoplasm)

27. thymidylate synthase (thyA) (R02101)
   5,10-Methylenetetrahydrofolate + dUMP ⇌ dTMP + Dihydrofolate  (cytoplasm)

28. thioredoxin reductase (NADPH) (trxB) (R02016)
   H+ + NADPH + thioredoxin disulfide → NADP+ + thioredoxin dithiol  (cytoplasm)

29. ribonucleoside-diphosphate reductase (R02018)
   UDP + thioredoxin dithiol → H2O + thioredoxin disulfide + dUDP  (cytoplasm)

30. uridylate kinase (dUMP) (R02098)
   ATP + dUMP ⇌ ADP + dUDP  (cytoplasm)

31. nucleoside-diphosphate kinase (ndk) (R02331)
   ATP + dUDP → ADP + dUTP  (cytoplasm)

32. nucleoside-triphosphate pyrophosphatase (mazG) (R02100)
   H2O + dUTP → H+ + Diphosphate + dUMP  (cytoplasm)

33. ribonucleoside-diphosphate reductase (R02024)
   thioredoxin dithiol + CDP → H2O + thioredoxin disulfide + dCDP  (cytoplasm)

34. nucleoside-diphosphate kinase (ndk) (R02326)
   ATP + dCDP ⇌ ADP + dCTP  (cytoplasm)